Transport, Outer Membrane in an organism or community that the file does not name
Subsystem of 709_or_mb1_mdr_rdr_dp_mb2_lib_bz_fix (emmaatlls/git_repository_emma), a genome-scale metabolic model of an organism or community that the file does not name. It holds 29 reactions and 1 gene.
The model file names no subsystems; reactions are grouped by the subsystem or pathway that their identifiers have in BiGG, VMH, KEGG or MetaCyc, so a group may be only a fragment of its pathway.

reaction | equation | compartment | EC | gene rule | PMID
1,4-alpha-D-glucan transport via diffusion (extracellular to periplasm) irreversible | 1,4-alpha-D-glucan [extracellular space] -> 1,4-alpha-D-glucan [periplasm] | several | 2.4.1.161 | - | -
2 5 diketo D gluconate transport via diffusion  extracellular to periplasm | 2,5-diketo-D-gluconate [extracellular space] <-> 2,5-diketo-D-gluconate [periplasm] | several | - | - | -
3-methylbutanoic acid transport via diffusion (extracellular to periplasm) | 3-Methylbutanoic acid [extracellular space] <-> 3-Methylbutanoic acid [periplasm] | several | - | BFONLB_06932 | -
L Alaninylhistidine transport via diffusion  extracellular to periplasm | L alaninylhistidine [extracellular space] <-> L alaninylhistidine [periplasm] | several | - | - | -
L Alaninylleucine transport via diffusion  extracellular to periplasm | L alaninylleucine [extracellular space] <-> L alaninylleucine [periplasm] | several | - | - | -
L Alaninylthreonine transport via diffusion  extracellular to periplasm | L alaninylthreonine [extracellular space] <-> L alaninylthreonine [periplasm] | several | - | - | -
L Alaninyltryptophan transport via diffusion  extracellular to periplasm | L alaninyltryptophan [extracellular space] <-> L alaninyltryptophan [periplasm] | several | - | - | -
Arsenate transporter (extracellular to periplasm) | Arsenate [extracellular space] <-> Arsenate [periplasm] | several | - | BFONLB_06932 | -
Co transport via diffusion (extracellular to periplasm) | Carbon monoxide [extracellular space] <-> Carbon monoxide [periplasm] | several | - | none (spontaneous) | -
Glutarate transport via diffusion  extracellular to periplasm | Glutarate [extracellular space] <-> Glutarate [periplasm] | several | - | - | -
L Glycinylglutamine transport via diffusion  extracellular to periplasm | L glycinylglutamine [extracellular space] <-> L glycinylglutamine [periplasm] | several | - | - | -
L Histidinylglycine transport via diffusion  extracellular to periplasm | L glycinylglutamate [extracellular space] <-> L glycinylglutamate [periplasm] | several | - | - | -
L Glycinylglycine transport via diffusion  extracellular to periplasm | Glycylglycine [extracellular space] <-> Glycylglycine [periplasm] | several | - | - | -
L Glycinylmethionine transport via diffusion  extracellular to periplasm | L Glycinylmethionine [extracellular space] <-> L Glycinylmethionine [periplasm] | several | - | - | -
L GlyPhe transport via diffusion  extracellular to periplasm | Glycylphenylalanine [extracellular space] <-> Glycylphenylalanine [periplasm] | several | - | - | -
L Glycinylserine transport via diffusion  extracellular to periplasm | L glycinylserine [extracellular space] <-> L glycinylserine [periplasm] | several | - | - | -
Guanine transport via diffusion (extracellular to periplasm) | Guanine [extracellular space] <-> Guanine [periplasm] | several | - | BFONLB_06932 | -
Bicarbonate transport via diffusion (extracellular to periplasm) | Bicarbonate [extracellular space] <-> Bicarbonate [periplasm] | several | - | - | -
L Histidinylglycine transport via diffusion  extracellular to periplasm | L histidinylglycine [extracellular space] <-> L histidinylglycine [periplasm] | several | - | - | -
L Histidinylhistidine transport via diffusion  extracellular to periplasm | L histidinylhistidine [extracellular space] <-> L histidinylhistidine [periplasm] | several | - | - | -
L-cysteate transport via ABC system  (extracellular to periplasm) | L-Cysteate [extracellular space] <-> L-Cysteate [periplasm] | several | - | BFONLB_06932 | -
Leucylleucine transport via diffusion  extracellular to periplasm | Leucylleucine [extracellular space] <-> Leucylleucine [periplasm] | several | - | - | -
Nitrogen exchange, diffusion (extra-organism to periplasm) | Nitrogen [extracellular space] <-> Nitrogen [periplasm] | several | - | BFONLB_06932 | -
Oxalate:Formate antiporter (extracellular to periplasm) | Oxalate [extracellular space] <-> Oxalate [periplasm] | several | - | BFONLB_06932 | -
Protoheme transport irreversible out via diffusion (periplasm to extracellular) | Protoheme [periplasm] -> Protoheme [extracellular space] | several | - | - | -
R 3 Hydroxy acid transport diffusion C40  extracellular to periplasm | (R)-3-Hydroxybutanoate [periplasm] <-> (R)-3-Hydroxybutanoate [extracellular space] | several | - | - | -
Salmochelin S4 Fe III transport via ton system extracellular | H+ [periplasm] + Salmochelin-S4-Fe-III [extracellular space] -> H+ [cytosol] + Salmochelin-S4-Fe-III [periplasm] | several | - | - | -
Trinitrotoluene transport via diffusion  extracellular to periplasm  irreversible | 2 4 6 Trinitrotoluene [extracellular space] -> 2 4 6 Trinitrotoluene [periplasm] | several | - | - | -
Toluene  outer membrane porin transport | Toluene [extracellular space] <-> Toluene [periplasm] | several | - | BFONLB_06932 | -